One subsystem of AGORA2 Pseudomonas aeruginosa PAO579, a genome-scale metabolic model of Pseudomonas aeruginosa PAO579, version 2.01: 18 reactions and 53 genes.
Reactions are grouped by the subsystem they have in other AGORA2 strains.

1. N,N-Dimethylformamide amidohydrolase
   DMF|N,N-Dimethylmethanamide|N,N-Dimethylformamide + H2O <=> Dimethylamine + Formate  (cytoplasm)
   Genes: A161_RS30675

2. Formate Dehydrogenase, EC 1.2.1.2
   Formate + NAD+ => CO2 + NADH  (cytoplasm)
   Genes: A161_RS52170 or A161_RS52185 or A161_RS52180 or A161_RS52175 or A161_RS54050 or A161_RS54045
   Rhea 15988; KEGG R00519; MetaNetX MNXR99475

3. formamidase, EC 3.5.1.49
   Formamide + H2O => Formate + Ammonium  (cytoplasm)

4. Glycoaldehyde:CO2 ligase, EC 4.1.1.40
   CO2 + glycolaldehyde => H+ + 3-hydroxypyruvate  (cytoplasm)
   Genes: WP_003112676.1 or A161_RS50445 or A161_RS29610
   MetaNetX MNXR3013

5. hydroxypyruvate isomerase, EC 5.3.1.22
   3-hydroxypyruvate <=> 2-Hydroxy-3-oxopropanoate  (cytoplasm)
   Genes: A161_RS36000 or A161_RS31220 or WP_003087181.1
   MetaNetX MNXR3014

6. tartronate semialdehyde reductase irreversible
   2-Hydroxy-3-oxopropanoate + H+ + NADH => D-glycerate + NAD+  (cytoplasm)
   Genes: A161_RS36365 or A161_RS35995 or A161_RS44485 or WP_003105826.1 or A161_RS36365 or A161_RS35995 or A161_RS44485 or WP_003105826.1

7. Glycerate Kinase, EC 2.7.1.165, 2.7.1.31
   ATP + D-glycerate => D-Glycerate 2-phosphate + ADP + H+  (cytoplasm)
   Genes: A161_RS55755
   KEGG R08572; MetaNetX MNXR100329

8. tartronate semialdehyde reductase, NADP, EC 1.1.1.60
   2-Hydroxy-3-oxopropanoate + H+ + NADPH <=> D-glycerate + NADP+  (cytoplasm)
   Genes: A161_RS44485 or A161_RS35995 or A161_RS36365 or WP_003105826.1 or WP_003105826.1 or A161_RS44485 or A161_RS35995 or A161_RS36365
   MetaNetX MNXR6034

9. Glyoxylate synthase, reversible, EC 2.3.3.9
   CoA + H+ + L-malate <=> Acetyl-CoA + glyoxylate + H2O  (cytoplasm)
   Genes: 1191475.3.511_45.peg
   MetaNetX MNXR3388

10. glyoxalate carboligase, EC 4.1.1.47
   2 glyoxylate + H+ => 2-Hydroxy-3-oxopropanoate + CO2  (cytoplasm)
   Genes: WP_003114301.1 or A161_RS36005
   MetaNetX MNXR2736

11. Glyoxylate Oxidase
   glyoxylate + H2O + NAD+ => 2 H+ + NADH + oxalate(2-)  (cytoplasm)
   Genes: WP_003112530.1 or WP_003112906.1 or WP_003112672.1 or WP_003118247.1 or A161_RS38480 or A161_RS54715 or A161_RS48055 or WP_003098285.1 or WP_003113704.1 or WP_003114170.1 or A161_RS30285 or WP_003101230.1 or WP_003101377.1 or WP_003114258.1 or WP_003113043.1 or A161_RS29545 or WP_003107137.1 or WP_003102149.1 or A161_RS48895 or WP_003115507.1
   MetaNetX MNXR100304

12. Glycolate dehydrogenase (NAD), EC 1.1.1.26
   glyoxylate + H+ + NADH => glycolate + NAD+  (cytoplasm)
   Genes: (A161_RS47425 and A161_RS47425) or A161_RS47425 or WP_003114710.1 or A161_RS51185
   MetaNetX MNXR2759

13. Glycolate oxidase, EC 1.1.3.15
   glycolate + O2 => glyoxylate + Hydrogen peroxide  (cytoplasm)
   Genes: WP_003114372.1 or WP_003114371.1 or (unknown gene and A161_RS54925)
   Rhea 25314; KEGG R00475; MetaNetX MNXR100338

14. Glycolate Dehydrogenase (NADP), EC 1.1.1.79
   glyoxylate + H+ + NADPH => glycolate + NADP+  (cytoplasm)
   Genes: A161_RS47425 and A161_RS47425
   Rhea 10995; KEGG R00465; MetaNetX MNXR100332

15. Glycolate oxidase, EC 1.1.3.15
   glycolate + Ubiquinone-8 => glyoxylate + Ubiquinol-8  (cytoplasm)
   Genes: A161_RS54920 and A161_RS54925 and A161_RS54915
   MetaNetX MNXR55600

16. Glycolate oxidase, EC 1.1.3.15
   glycolate + Menaquinone 8 => glyoxylate + Menaquinol 8  (cytoplasm)
   Genes: A161_RS54915 and A161_RS54925 and A161_RS54920
   MetaNetX MNXR69173

17. Glycolate oxidase, EC 1.1.3.15
   2-Demethylmenaquinone 8 + glycolate => 2-Demethylmenaquinol 8 + glyoxylate  (cytoplasm)
   Genes: A161_RS54925 and A161_RS54920 and A161_RS54915
   MetaNetX MNXR69174

18. Phosphoglycolate Phosphatase, EC 3.1.3.18
   2-phosphonatoglycolate(3-) + H2O => glycolate + phosphate  (cytoplasm)
   Genes: WP_003113435.1 or A161_RS28795 or A161_RS31520 or WP_003113205.1
   MetaNetX MNXR4193

Genes: A161_RS30675, A161_RS52170, A161_RS52185, A161_RS52180, A161_RS52175, A161_RS54050, A161_RS54045, WP_003112676.1, A161_RS50445, A161_RS29610, WP_003114301.1, A161_RS36005, WP_003112530.1, WP_003112906.1, WP_003112672.1, WP_003118247.1, A161_RS38480, A161_RS54715, A161_RS48055, WP_003098285.1, WP_003113704.1, WP_003114170.1, A161_RS30285, WP_003101230.1, WP_003101377.1, WP_003114258.1, WP_003113043.1, A161_RS29545, WP_003107137.1, WP_003102149.1, A161_RS48895, WP_003115507.1, 1191475.3.511_45.peg, A161_RS55755, A161_RS47425, WP_003114710.1, A161_RS51185, WP_003114372.1, WP_003114371.1, A161_RS54925, A161_RS54920, A161_RS54915, A161_RS36000, A161_RS31220, WP_003087181.1, WP_003113435.1, A161_RS28795, A161_RS31520, WP_003113205.1, A161_RS36365, A161_RS35995, A161_RS44485, WP_003105826.1

Subsystem: Glyoxylate and dicarboxylate metabolism